# Phosphatidylcholine Biosynthesis PC(20:3(5Z,8Z,11Z)/20:4(5Z,8Z,11Z,14Z)) (SMP0070314, PW071330)

Organism: Mus musculus
Category: Metabolic
Propagated by homology from PW015538

## Description
Phosphatidylcholines (PC) are a class of phospholipids that incorporate a phosphocholine headgroup into a diacylglycerol backbone. They are the most abundant phospholipid in eukaryotic cell membranes and has both structural and signalling roles. In eukaryotes, there exist two phosphatidylcholine biosynthesis pathways: the Kennedy pathway and the methylation pathway. The Kennedy pathway begins with the direct phosphorylation of free choline into phosphocholine followed by conversion into CDP-choline and subsequently phosphatidylcholine. It is the major synthesis route in animals. The methylation pathway involves the 3 successive methylations of phosphatidylethanolamine to form phosphatidylcholine. The first reaction of the Kennedy pathway involves the cytosol-localized enzyme choline/ethanolamine kinase catalyzing the conversion of choline into phosphocholine. Second, choline-phosphate cytidylyltransferase, localized to the endoplasmic reticulum membrane, catalyzes the conversion of phosphocholine to CDP-choline. Last, choline/ethanolaminephosphotransferase catalyzes phosphatidylcholine biosynthesis from CDP-choline. It requires either magnesium or manganese ions as cofactors. A parallel Kennedy pathway forms phosphatidylethanolamine from ethanolamine - the only difference being a different enzyme, ethanolamine-phosphate cytidylyltransferase, catalyzing the second step. Phosphatidylethanolamine is also synthesized from phosphatidylserine in the mitochondrial membrane by phosphatidylserine decarboxylase. Phosphatidylethanolamine funnels into the methylation pathway in which phosphatidylethanolamine N-methyltransferase (PEMT) then catalyzes three sequential N-methylation steps to convert phosphatidylethanolamine to phosphatidylcholine. PEMT uses S-adenosyl-L-methionine as a methyl donor.

## Reactions
1. Ethanolamine + Adenosine triphosphate => Adenosine diphosphate + Hydrogen Ion + O-Phosphoethanolamine; enzyme: Choline kinase alpha (Chka); EC 2.7.1.82
2. Cytidine triphosphate + O-Phosphoethanolamine => CDP-Ethanolamine + Pyrophosphate; enzyme: Ethanolamine-phosphate cytidylyltransferase (Pcyt2); EC 2.7.7.14
3. DG(20:3(5Z,8Z,11Z)/20:4(5Z,8Z,11Z,14Z)/0:0) + CDP-Ethanolamine => Cytidine monophosphate + PE(20:3(5Z,8Z,11Z)/20:4(5Z,8Z,11Z,14Z)); enzyme: Choline/ethanolaminephosphotransferase 1 (Cept1)
4. Transport: PE(20:3(5Z,8Z,11Z)/20:4(5Z,8Z,11Z,14Z)) [Mitochondrial Inner Membrane] => PE(20:3(5Z,8Z,11Z)/20:4(5Z,8Z,11Z,14Z)) [Mitochondrial membrane]
5. Transport: PE(20:3(5Z,8Z,11Z)/20:4(5Z,8Z,11Z,14Z)) [Endoplasmic Reticulum Membrane] => PE(20:3(5Z,8Z,11Z)/20:4(5Z,8Z,11Z,14Z)) [Mitochondrial membrane]
6. PE(20:3(5Z,8Z,11Z)/20:4(5Z,8Z,11Z,14Z)) + S-Adenosylmethionine => S-Adenosylhomocysteine + PE-NMe(20:3(5Z,8Z,11Z)/20:4(5Z,8Z,11Z,14Z)); enzyme: Phosphatidylethanolamine N-methyltransferase (Pemt)
7. PE-NMe(20:3(5Z,8Z,11Z)/20:4(5Z,8Z,11Z,14Z)) + S-Adenosylmethionine => S-Adenosylhomocysteine + PE-NMe2(20:3(5Z,8Z,11Z)/20:4(5Z,8Z,11Z,14Z)); enzyme: Phosphatidylethanolamine N-methyltransferase (Pemt); EC 2.1.1.71
8. PE-NMe2(20:3(5Z,8Z,11Z)/20:4(5Z,8Z,11Z,14Z)) + S-Adenosylmethionine => S-Adenosylhomocysteine + PC(20:3(5Z,8Z,11Z)/20:4(5Z,8Z,11Z,14Z)); enzyme: Phosphatidylethanolamine N-methyltransferase (Pemt); EC 2.1.1.71
9. Transport: PC(20:3(5Z,8Z,11Z)/20:4(5Z,8Z,11Z,14Z)) [Endoplasmic Reticulum Membrane] => PC(20:3(5Z,8Z,11Z)/20:4(5Z,8Z,11Z,14Z)) [Mitochondrial membrane]
10. Choline + Adenosine triphosphate => Adenosine diphosphate + Phosphorylcholine; enzyme: Choline kinase alpha (Chka)
11. Cytidine triphosphate + Phosphorylcholine => CDP-Choline + Pyrophosphate; enzyme: Choline-phosphate cytidylyltransferase A (Pcyt1a); EC 2.7.7.15
12. DG(20:3(5Z,8Z,11Z)/20:4(5Z,8Z,11Z,14Z)/0:0) + CDP-Choline => Cytidine monophosphate + Hydrogen Ion + PC(20:3(5Z,8Z,11Z)/20:4(5Z,8Z,11Z,14Z)); enzyme: Choline/ethanolaminephosphotransferase 1 (Cept1)
13. PS(20:3(5Z,8Z,11Z)/20:4(5Z,8Z,11Z,14Z)) => Carbon dioxide + PE(20:3(5Z,8Z,11Z)/20:4(5Z,8Z,11Z,14Z)); enzyme: Phosphatidylserine decarboxylase proenzyme, mitochondrial (Pisd)

## Proteins
Choline-phosphate cytidylyltransferase A (Pcyt1a, P49586); Ethanolamine-phosphate cytidylyltransferase (Pcyt2, Q922E4); Choline kinase alpha (Chka, O54804); Choline/ethanolaminephosphotransferase 1 (Cept1, Q8BGS7); Phosphatidylethanolamine N-methyltransferase (Pemt, Q61907); Phosphatidylserine decarboxylase proenzyme, mitochondrial (Pisd, Q8BSF4)

## Metabolites
Adenosine diphosphate; Adenosine triphosphate; CDP-Choline; CDP-Ethanolamine; Carbon dioxide; Choline; Cytidine monophosphate; Cytidine triphosphate; DG(20:3(5Z,8Z,11Z)/20:4(5Z,8Z,11Z,14Z)/0:0); Ethanolamine; Hydrogen Ion; O-Phosphoethanolamine; PC(20:3(5Z,8Z,11Z)/20:4(5Z,8Z,11Z,14Z)); PE(20:3(5Z,8Z,11Z)/20:4(5Z,8Z,11Z,14Z)); PE-NMe(20:3(5Z,8Z,11Z)/20:4(5Z,8Z,11Z,14Z)); PE-NMe2(20:3(5Z,8Z,11Z)/20:4(5Z,8Z,11Z,14Z)); PS(20:3(5Z,8Z,11Z)/20:4(5Z,8Z,11Z,14Z)); Phosphorylcholine; Pyrophosphate; S-Adenosylhomocysteine; S-Adenosylmethionine